1155096.3 (emmamglass/PATHGENN): Thiamine metabolism
Organism: Borrelia crocidurae str. Achema
3 reactions and 3 genes.
The model file names no subsystems; reactions are grouped by the subsystem or pathway that their identifiers have in BiGG, VMH, KEGG or MetaCyc, so a group may be only a fragment of its pathway.
Gene identifiers with a prefix, such as psuu:Psuf_007680, appear to be sequence matches in KEGG and can belong to other species.

- TPP + H2O <=> Phosphate + H+ + Thiamine phosphate in the cytosol. Thiamin Diphosphate Phosphohydrolase (EC 3.6.1.15), encoded by psuu:Psuf_007680 or bcw:Q7M_105.
- Thiamine phosphate + H2O => Thiamin + Phosphate + H+ in the cytosol. Rxnqt-4191.D (EC 3.1.3.-, 3.1.3.100, 3.1.3.2), encoded by psuu:Psuf_007680 or bcw:Q7M_105.
- Glycine => Iminoglycine + 2 H+ in the cytosol. glycine oxidase (EC 1.4.3.19), encoded by cly:Celly_0755.